Ubiquinone and other terpenoid-quinone biosynthesis in Thermovibrio ammonificans (strain DSM 15698 / JCM 12110 / HB-1)
Subsystem of Path2Models BMID000000141844, a genome-scale metabolic model of Thermovibrio ammonificans (strain DSM 15698 / JCM 12110 / HB-1). It holds 14 reactions and 11 genes.
The model assigns no subsystems; reactions are grouped by the KEGG pathway of their KEGG reaction, so a group may be only a fragment of its pathway. Arrows are two-way because the pipeline did not curate directions.

1. 2-polyprenylphenol,NADPH:oxygen oxidoreductase (6-hydroxylating) (MNXR18370_i)
   H2O + NADP(+) + 2-Polyprenyl-6-hydroxyphenol <-> H(+) + dioxygen + 2-Polyprenylphenol + NADPH  (intracellular)
   Genes: Theam_1345
   KEGG R08768

2. 4-hydroxy-3-polyprenylbenzoate carboxy-lyase (MNXR59754_i), EC 4.1.1.-
   H(+) + 4-Hydroxy-3-polyprenylbenzoate <-> CO(2) + 2-Polyprenylphenol  (intracellular)
   Genes: Theam_0230 or Theam_0492
   KEGG R04985

3. 3-octaprenyl-4-hydroxybenzoate carboxy-lyase (MNXR3978_i), EC 4.1.1.-
   H(+) + 4-hydroxy-3-octaprenylbenzoate <-> CO(2) + 2-octaprenylphenol  (intracellular)
   Genes: Theam_0230 or Theam_0492 or MetaCyc_GI3X_236_MONOMER or MetaCyc_GI3X_510_MONOMER
   KEGG R04986

4. R04987 (MNXR15867_i), EC 1.14.13.-
   3-(all-trans-octaprenyl)benzene-1,2-diol + H2O + NADP(+) <-> H(+) + 2-octaprenylphenol + dioxygen + NADPH  (intracellular)
   Genes: Theam_1345 or MetaCyc_GI3X_1381_MONOMER
   KEGG R04987

5. R06859 (MNXR60302_i), EC 2.1.1.163
   H(+) + Phylloquinone + S-adenosyl-L-homocysteine <-> S-adenosyl-L-methionine + demethylphylloquinone  (intracellular)
   Genes: Theam_0094 or Theam_1127
   KEGG R06859

6. S-adenosyl-L-methione:demethylmenaquinone methyltransferase (MNXR59755_i), EC 2.1.1.163
   H(+) + S-adenosyl-L-homocysteine + Menaquinone <-> S-adenosyl-L-methionine + 2-Demethylmenaquinone  (intracellular)
   Genes: Theam_0094 or Theam_1127
   KEGG R04993

7. R08774 (MNXR60917_i), EC 2.1.1.201
   S-adenosyl-L-homocysteine + 2-Polyprenyl-3-methyl-6-methoxy-1,4-benzoquinone <-> S-adenosyl-L-methionine + 2-Polyprenyl-6-methoxy-1,4-benzoquinone  (intracellular)
   Genes: Theam_0094 or Theam_1127
   KEGG R08774

8. methyltransferase (MNXR56039_i), EC 2.1.1.163, 2.1.1.201
   H(+) + S-adenosyl-L-homocysteine + 2-Octaprenyl-3-methyl-6-methoxy-1,4-benzoquinone <-> S-adenosyl-L-methionine + 6-methoxy-2-octaprenyl-1,4-benzoquinone  (intracellular)
   Genes: Theam_0094 or Theam_1127
   KEGG R04990

9. S-adenosyl-L-methionine:3-(all-trans-octaprenyl)benzene-1,2-diol 2-O-methyltransferase (MNXR3953_i), EC 2.1.1.222, 2.1.1.64
   H(+) + 2-methoxy-6-(all-trans-octaprenyl)phenol + S-adenosyl-L-homocysteine <-> S-adenosyl-L-methionine + 3-(all-trans-octaprenyl)benzene-1,2-diol  (intracellular)
   KEGG R04988

10. L-tyrosine:2-oxoglutarate aminotransferase (MNXR32524_i), EC 2.6.1.1, 2.6.1.5, 2.6.1.57, 2.6.1.9
   2-oxoglutarate + L-tyrosine zwitterion <-> 3-(4-hydroxyphenyl)pyruvate + L-glutamate  (intracellular)
   Genes: Theam_0678 or Theam_0704
   KEGG R00734

11. Polyisopentenylpyrolinate:4-hydroxybenzoate nonaprenyltransferase (MNXR59756_i), EC 2.5.1.-, 2.5.1.39
   H(+) + diphosphate(3-) + 4-Hydroxy-3-polyprenylbenzoate <-> 4-hydroxybenzoate + all-trans-Polyprenyl diphosphate  (intracellular)
   Genes: Theam_0835
   KEGG R05000

12. all-trans-octaprenyl-diphosphate:4-hydroxybenzoate 3-octaprenyltransferase (MNXR55621_i), EC 2.5.1.-, 2.5.1.39
   4-hydroxybenzoate + all-trans-Octaprenyl diphosphate <-> diphosphate(3-) + 4-hydroxy-3-octaprenylbenzoate  (intracellular)
   Genes: Theam_0835
   KEGG R05615

13. solanesyl-diphosphate:4-hydroxybenzoate nonaprenyltransferase (MNXR58354_i), EC 2.5.1.39
   H(+) + diphosphate(3-) + nonaprenyl-4-hydroxybenzoate <-> 4-hydroxybenzoate + Solanesyl diphosphate  (intracellular)
   KEGG R07273

14. R05616 (MNXR59898_i), EC 2.5.1.-, 2.5.1.39
   all-trans-Hexaprenyl diphosphate + 4-hydroxybenzoate <-> diphosphate(3-) + 3-hexaprenyl-4-hydroxybenzoate  (intracellular)
   KEGG R05616